One subsystem of Development C. militaris GSMM  (PanyawarinSoommat/Development-Cordyceps-militaris), a genome-scale metabolic model of an organism or community that the file does not name: 22 reactions and 79 genes.

1. 1,2-diacyl-sn-glycerol 3-phosphate phosphohydrolase
   h2o + phosphatidate → phosphate + diacylglycerol  (cytosol)
   Genes: CCM_01708
   Note: Glycerolipid biosynthesis

2. 1-acylglycerol-3-phosphate acyltransferase
   diacylglycerol + acyl-[acp] → triacylglycerol + acyl-carrier protein  (cytosol)
   Genes: CCM_06662 or CCM_02787
   Note: Glycerolipid biosynthesis

3. triacylglycerol acylhydrolase
   h2o + triacylglycerol → diacylglycerol + free fatty acids  (cytosol)
   Genes: CCM_00456 or CCM_03413 or CCM_05287 or CCM_08967 or CCM_00581 or CCM_00909 or CCM_01925 or CCM_02982 or CCM_03046 or CCM_06112 or CCM_06233 or CCM_06959 or CCM_07909 or CCM_08202 or CCM_08435 or CCM_09089 or CCM_09389 or CCM_09597
   Note: Glycerolipid biosynthesis

4. 1,2-diacyl-sn-glycerol acylhydrolase
   h2o + diacylglycerol → acylglycerol + free fatty acids  (cytosol)
   Genes: CCM_00456 or CCM_03413 or CCM_05287 or CCM_08967 or CCM_00581 or CCM_00909 or CCM_01925 or CCM_02982 or CCM_03046 or CCM_06112 or CCM_06233 or CCM_06959 or CCM_07909 or CCM_08202 or CCM_08435 or CCM_09089 or CCM_09389 or CCM_09597
   Note: Glycerolipid biosynthesis

5. 1-acylglycerol acylhydrolase
   acylglycerol + h2o → glycerol + free fatty acids  (cytosol)
   Genes: CCM_03975
   Note: Glycerolipid biosynthesis

6. glycerol:NAD+ 2-oxidoreductase
   glycerol + nad(+) → nadh + glycerone  (cytosol)
   Genes: CCM_06560
   Note: Glycerolipid biosynthesis

7. glycerol dehydrogenase (NADP)
   nadph + glycerone → glycerol + nadp(+)  (cytosol)
   Genes: CCM_01682 or CCM_06560 or CCM_08044
   Note: Glycerolipid biosynthesis

8. ATP:glycerol 3-phosphotransferase
   atp + glycerol → adp + glycerol 3-phosphate  (cytosol)
   Genes: CCM_01737
   Note: Glycerolipid biosynthesis

9. sn-glycerol-3-phosphate phosphohydrolase
   glycerol 3-phosphate + h2o → glycerol + phosphate  (cytosol)
   Genes: CCM_06603
   Note: Glycerolipid biosynthesis

10. UDPgalactose:1,2-diacylglycerol 3-beta-D-galactosyltransferase
   udp + d-galactosyldiacylglycerol ⇌ udp-d-galactose + diacylglycerol  (cytosol)
   Genes: CCM_02352 or CCM_01749 or CCM_00389 or CCM_00008 or CCM_07638 or CCM_00350 or CCM_07282 or CCM_02670 or CCM_01179 or CCM_09112 or CCM_05617 or CCM_04709 or CCM_07131 or CCM_00215 or CCM_05117 or CCM_08066 or CCM_01739 or CCM_09270 or CCM_08818
   Note: Glycerolipid biosynthesis

11. Diacylglycerol O-acyltransferase
   0.471 palmitoyl-[acp] + 0.0242 hexadecenoyl-[acp] + 0.1499 octadecadienoyl-[acp] + 2.3362 linoleoyl-[acp] + 0.5328 oleoyl-[acp] + 0.1535 stearoyl-[acp] + diacylglycerol → triacylglycerol + acyl-carrier protein  (cytosol)
   Genes: CCM_03961 or CCM_05029
   Note: Glycerolipid biosynthesis

12. Triacylglycerol lipase
   h2o + triacylglycerol → 0.471 palmitoyl-[acp] + 0.0242 hexadecenoyl-[acp] + 0.1499 octadecadienoyl-[acp] + 2.3362 linoleoyl-[acp] + 0.5328 oleoyl-[acp] + 0.1535 stearoyl-[acp] + diacylglycerol  (cytosol)
   Genes: CCM_00456 or CCM_03046 or CCM_03562 or CCM_04970 or CCM_08221 or CCM_09597 or CCM_08967 or CCM_05287 or CCM_04892 or CCM_06567 or CCM_04892 or CCM_00456 or CCM_00581 or CCM_00909 or CCM_01925 or CCM_02982 or CCM_03046 or CCM_05287 or CCM_06112 or CCM_06233 or CCM_06959 or CCM_07909 or CCM_08202 or CCM_08435 or CCM_09089 or CCM_09389 or CCM_09597
   Note: Glycerolipid biosynthesis

13. Phospholipid diacylglycerol acyltransferase
   phosphatidylcholines + diacylglycerol → lysophosphatidylcholine + triacylglycerol  (cytosol)
   Genes: CCM_01242
   Note: Glycerolipid biosynthesis

14. triacylglycerol acylhydrolase
   h2o + triacylglycerol → 1,2-diacyl-sn-glycerol + fatty acid  (cytosol)
   Genes: CCM_08435 or CCM_08202 or CCM_06233 or CCM_06112
   Note: Glycerolipid biosynthesis

15. galactolipid galactosyltransferase
   d-galactosyldiacylglycerol + udp-d-galactose ⇌ udp + digalactosyl-diacylglycerol  (cytosol)
   Genes: CCM_02352 or CCM_01749 or CCM_00389 or CCM_00008 or CCM_07638 or CCM_00350 or CCM_07282 or CCM_02670 or CCM_01179 or CCM_09112 or CCM_05617 or CCM_04709 or CCM_07131 or CCM_00215 or CCM_05117 or CCM_08066 or CCM_01739 or CCM_09270 or CCM_08818
   Note: Glycerolipid biosynthesis

16. phosphatidate phosphatase
   h2o + acylglycerol 3-phosphate → acylglycerol + phosphate  (cytosol)
   Genes: CCM_01708
   Note: Glycerolipid biosynthesis

17. NAD-dependent alcohol dehydrogenase
   d-glyceraldehyde + nadh → glycerol + nad(+)  (cytosol)
   Genes: CCM_00356 or CCM_02484 or CCM_07377 or CCM_00451 or CCM_03363 or CCM_04357 or CCM_04723 or CCM_05747 or CCM_05807 or CCM_07863 or CCM_08262 or CCM_08721
   Note: Glycerolipid biosynthesis

18. glycerol:NADP+ oxidoreductase
   d-glyceraldehyde + nadph → glycerol + nadp(+)  (cytosol)
   Genes: CCM_01806 or CCM_02761 or CCM_07382 or CCM_08946 or CCM_03437
   Note: Glycerolipid biosynthesis

19. Phospholipase C
   phosphatidylcholines → choline phosphate + diacylglycerol  (cytosol)
   Genes: CCM_08292 or CCM_08305 or CCM_08323 or CCM_04826
   Note: Glycerolipid biosynthesis

20. 2-acylglycerol acylhydrolase
   h2o + 2-acylglycerol → glycerol + fatty acid  (cytosol)
   Genes: CCM_07647
   Note: Glycerolipid biosynthesis

21. 1,2-diacyl-sn-glycerol 3-phosphate phosphohydrolase
   h2o + phosphatidate → 1,2-diacyl-sn-glycerol + phosphate  (cytosol)
   Genes: CCM_05427 or CCM_01708
   Note: Glycerolipid biosynthesis

22. acyl-CoA:1-acyl-sn-glycerol-3-phosphate 2-O-acyltransferase
   coenzyme a + phosphatidate → 1-acyl-sn-glycerol 3-phosphate + acyl-coa  (cytosol)
   Genes: CCM_02787 or CCM_05827 or CCM_08202 or CCM_03720
   Note: Glycerolipid biosynthesis

Subsystem: Glycerolipid biosynthesis